Fatty acid elongation in Thomasclavelia saccharogumia DSM 17460
Subsystem of 1121333.3 (emmamglass/ProbioticsAndWomensHealth), a genome-scale metabolic model of Thomasclavelia saccharogumia DSM 17460. It holds 7 reactions and 1 gene.
The model file names no subsystems; reactions are grouped by the subsystem or pathway that their identifiers have in BiGG, VMH, KEGG or MetaCyc, so a group may be only a fragment of its pathway.
The model names genes by KEGG entries, such as dex:HWD60_13890. These are probably homologs, not this organism's own genes.

1. Enoyl-Coa Hydratase (C8:0), EC 4.2.1.17, 4.2.1.74
   (S)-Hydroxyoctanoyl-CoA ⇌ H2O + (2E)-Octenoyl-CoA  (cytosol)
   Genes: dex:HWD60_13890

2. Enoyl-Coa Hydratase (C6:0), EC 4.2.1.-, 4.2.1.17, 4.2.1.74
   (S)-Hydroxyhexanoyl-CoA ⇌ H2O + (2E)-Hexenoyl-CoA  (cytosol)
   Genes: dex:HWD60_13890

3. Enoyl-Coa Hydratase (C14:0), EC 4.2.1.17, 4.2.1.74
   (S)-3-Hydroxytetradecanoyl-CoA ⇌ H2O + (2E)-Tetradecenoyl-CoA  (cytosol)
   Genes: dex:HWD60_13890

4. Enoyl-Coa Hydratase (C12:0), EC 4.2.1.17, 4.2.1.74
   (S)-3-Hydroxydodecanoyl-CoA ⇌ H2O + (2E)-Dodecenoyl-CoA  (cytosol)
   Genes: dex:HWD60_13890

5. Enoyl-Coa Hydratase (C10:0), EC 4.2.1.17, 4.2.1.74
   (S)-Hydroxydecanoyl-CoA ⇌ H2O + (2E)-Decenoyl-CoA  (cytosol)
   Genes: dex:HWD60_13890

6. (3S)-3-Hydroxyacyl-CoA hydro-lyase, EC 4.2.1.-, 4.2.1.134, 4.2.1.17
   (S)-3-Hydroxyacyl-CoA ⇌ trans-2-Enoyl-CoA + H2O  (cytosol)
   Genes: dex:HWD60_13890

7. Enoyl-Coa Hydratase (C16:0), EC 4.2.1.17, 4.2.1.74
   (S)-3-Hydroxyhexadecanoyl-CoA ⇌ H2O + (2E)-Hexadecenoyl-CoA  (cytosol)
   Genes: dex:HWD60_13890